Pathway: Cornified envelope formation - Yersinia pseudotuberculosis MD67
KEGG pathway ypu04382
Organism: Yersinia pseudotuberculosis MD67 (Prokaryotes > Bacteria > Enterobacteria > Yersinia)
Derived from the reference map by orthology, which does not show that the pathway is active here.
Class: Organismal Systems > Development and regeneration

Genes
- BZ21_1252: glycosyl transferase 21 family protein [K00720; EC 2.4.1.80]
- hutH (BZ21_3209): histidine ammonia-lyase [K01745; EC 4.3.1.3]
